A KEGG organism pathway
Organism: Laceyella sacchari (Prokaryotes > Bacteria > Bacilli > Laceyella) (part 1 of 2)
The steps and any description are KEGG's general ones. This genome's genes are matched to them by orthology.

[Reaction sequence 1]
Step 1: D-Fructose 6-phosphate + D-Glyceraldehyde 3-phosphate <=> D-Erythrose 4-phosphate + D-Xylulose 5-phosphate (R01067, EC 2.2.1.1). Catalysed by transketolase: tkt (C1X05_12620).
Step 2: D-Erythrose 4-phosphate + D-Fructose 6-phosphate <=> Sedoheptulose 7-phosphate + D-Glyceraldehyde 3-phosphate. Sedoheptulose 7-phosphate + D-Glyceraldehyde 3-phosphate <=> D-Erythrose 4-phosphate + D-Fructose 6-phosphate (R08575, EC 2.2.1.2). Catalysed by transaldolase: fsa (C1X05_16270).
Step 3: Sedoheptulose 7-phosphate + D-Glyceraldehyde 3-phosphate <=> D-Ribose 5-phosphate + D-Xylulose 5-phosphate (R01641, EC 2.2.1.1). Catalysed by transketolase: tkt.
Step 4: D-Xylulose 5-phosphate <=> D-Ribulose 5-phosphate. D-Ribulose 5-phosphate <=> D-Xylulose 5-phosphate (R01529, EC 5.1.3.1). Catalysed by ribulose-phosphate 3-epimerase: C1X05_10980.
Step 5: D-Ribulose 5-phosphate <=> D-Ribose 5-phosphate. D-Ribose 5-phosphate <=> D-Ribulose 5-phosphate (R01056, EC 5.3.1.6). Catalysed by ribose 5-phosphate isomerase B: rpiB (C1X05_16200).

[Reaction sequence 2 (genes listed for only part of it)]
Step 1: CO2 + D-Ribulose 1,5-bisphosphate <=> 3-Phospho-D-glycerate. Reaction R00024. No gene is listed for this step.
Step 2: 3-Phospho-D-glycerate <=> 3-Phospho-D-glyceroyl phosphate. ATP + 3-Phospho-D-glycerate <=> ADP + 3-Phospho-D-glyceroyl phosphate (R01512, EC 2.7.2.3). Catalysed by phosphoglycerate kinase: pgk (C1X05_15260).
Step 3: 3-Phospho-D-glyceroyl phosphate <=> D-Glyceraldehyde 3-phosphate. D-Glyceraldehyde 3-phosphate + Orthophosphate + NAD+ <=> 3-Phospho-D-glyceroyl phosphate + NADH + H+ (R01061, EC 1.2.1.12, 1.2.1.59). Catalysed by glyceraldehyde 3-phosphate dehydrogenase (phosphorylating): gap (C1X05_15265); glyceraldehyde-3-phosphate dehydrogenase (NAD(P)+) (phosphorylating): C1X05_04980. Alternatively: D-Glyceraldehyde 3-phosphate + Orthophosphate + NADP+ <=> 3-Phospho-D-glyceroyl phosphate + NADPH + H+ (R01063, EC 1.2.1.59). Catalysed by glyceraldehyde-3-phosphate dehydrogenase (NAD(P)+) (phosphorylating): C1X05_04980.
Step 4: D-Glyceraldehyde 3-phosphate <=> Glycerone phosphate (R01015, EC 5.3.1.1). Catalysed by triosephosphate isomerase (TIM): C1X05_15255.
Step 5: D-Glyceraldehyde 3-phosphate + Glycerone phosphate <=> D-Fructose 1,6-bisphosphate. D-Fructose 1,6-bisphosphate <=> Glycerone phosphate + D-Glyceraldehyde 3-phosphate (R01068, EC 4.1.2.13). Catalysed by fructose-bisphosphate aldolase, class II: fba (C1X05_16275).
Step 6: D-Fructose 1,6-bisphosphate <=> D-Fructose 6-phosphate. D-Fructose 1,6-bisphosphate + H2O <=> D-Fructose 6-phosphate + Orthophosphate (R00762, EC 3.1.3.11). Catalysed by fructose-1,6-bisphosphatase II: glpX (C1X05_16265).
Step 7: D-Fructose 6-phosphate + D-Glyceraldehyde 3-phosphate <=> D-Erythrose 4-phosphate + D-Xylulose 5-phosphate. Reaction R01067 (tkt), as in step 1 of reaction sequence 1.
Step 8: D-Erythrose 4-phosphate + Glycerone phosphate <=> Sedoheptulose 1,7-bisphosphate. Sedoheptulose 1,7-bisphosphate <=> Glycerone phosphate + D-Erythrose 4-phosphate (R01829, EC 4.1.2.13). Catalysed by fructose-bisphosphate aldolase, class II: fba.
Step 9: From the product of step 7: D-Erythrose 4-phosphate + D-Fructose 6-phosphate <=> Sedoheptulose 7-phosphate + D-Glyceraldehyde 3-phosphate. Reaction R08575 (fsa), as in step 2 of reaction sequence 1.
Step 10: From the product of step 8: Sedoheptulose 1,7-bisphosphate <=> Sedoheptulose 7-phosphate. Reaction R01845. No gene is listed for this step.
Step 11: Sedoheptulose 7-phosphate + D-Glyceraldehyde 3-phosphate <=> D-Ribose 5-phosphate + D-Xylulose 5-phosphate. Reaction R01641 (tkt), as in step 3 of reaction sequence 1.
Step 12: D-Ribose 5-phosphate <=> D-Ribulose 5-phosphate. Reaction R01056 (rpiB), as in step 5 of reaction sequence 1.
Step 13: From the product of step 11: D-Xylulose 5-phosphate <=> D-Ribulose 5-phosphate. Reaction R01529 (C1X05_10980), as in step 4 of reaction sequence 1.
Step 14: D-Ribulose 5-phosphate <=> D-Ribulose 1,5-bisphosphate. Reaction R01523. No gene is listed for this step.

[Reaction sequence 3 (genes listed for only part of it)]
Step 1: beta-D-Glucose 6-phosphate <=> D-Glucono-1,5-lactone 6-phosphate. beta-D-Glucose 6-phosphate + NADP+ <=> D-Glucono-1,5-lactone 6-phosphate + NADPH + H+ (R02736, EC 1.1.1.363, 1.1.1.49). Catalysed by glucose-6-phosphate 1-dehydrogenase: C1X05_06360. Alternatively: beta-D-Glucose 6-phosphate + NAD+ <=> D-Glucono-1,5-lactone 6-phosphate + NADH + H+ (R10907, EC 1.1.1.363). Catalysed by glucose-6-phosphate 1-dehydrogenase: C1X05_06360.
Step 2: D-Glucono-1,5-lactone 6-phosphate <=> 6-Phospho-D-gluconate. Reaction R02035. No gene is listed for this step.
Step 3: 6-Phospho-D-gluconate <=> D-Ribulose 5-phosphate. 6-Phospho-D-gluconate + NADP+ <=> D-Ribulose 5-phosphate + CO2 + NADPH + H+ (R01528, EC 1.1.1.44). Catalysed by 6-phosphogluconate dehydrogenase: C1X05_08005, C1X05_14095. Alternatively: 6-Phospho-D-gluconate + NAD+ <=> D-Ribulose 5-phosphate + CO2 + NADH + H+ (R10221, EC 1.1.1.343). Catalysed by 6-phosphogluconate dehydrogenase: C1X05_08005, C1X05_14095.
Step 4: D-Ribulose 5-phosphate <=> D-Xylulose 5-phosphate. Reaction R01529 (C1X05_10980), as in step 4 of reaction sequence 1.
Step 5: From the product of step 3: D-Ribulose 5-phosphate <=> D-Ribose 5-phosphate. Reaction R01056 (rpiB), as in step 5 of reaction sequence 1.
Step 6: D-Ribose 5-phosphate + D-Xylulose 5-phosphate <=> Sedoheptulose 7-phosphate + D-Glyceraldehyde 3-phosphate. Reaction R01641 (tkt), as in step 3 of reaction sequence 1.
Step 7: Sedoheptulose 7-phosphate + D-Glyceraldehyde 3-phosphate <=> D-Erythrose 4-phosphate + D-Fructose 6-phosphate. Reaction R08575 (fsa), as in step 2 of reaction sequence 1.
Step 8: D-Erythrose 4-phosphate + D-Xylulose 5-phosphate <=> D-Fructose 6-phosphate + D-Glyceraldehyde 3-phosphate. Reaction R01067 (tkt), as in step 1 of reaction sequence 1.
Step 9: D-Fructose 6-phosphate <=> alpha-D-Glucose 6-phosphate. alpha-D-Glucose 6-phosphate <=> D-Fructose 6-phosphate (R13199, EC 5.3.1.9). Catalysed by glucose-6-phosphate isomerase: C1X05_11100.
Step 10: alpha-D-Glucose 6-phosphate <=> beta-D-Glucose 6-phosphate (R02739, EC 5.3.1.9). Catalysed by glucose-6-phosphate isomerase: C1X05_11100.

[Reaction sequence 4 (genes listed for only part of it)]
Step 1: Acetyl-CoA <=> Pyruvate. 2 Reduced ferredoxin + Acetyl-CoA + CO2 + 2 H+ <=> 2 Oxidized ferredoxin + Pyruvate + CoA (R01196, EC 1.2.7.11). Catalysed by 2-oxoglutarate/2-oxoacid ferredoxin oxidoreductase subunit alpha: C1X05_09520; 2-oxoglutarate/2-oxoacid ferredoxin oxidoreductase subunit beta: C1X05_09515.
Step 2: Pyruvate <=> Phosphoenolpyruvate. ATP + Pyruvate + Orthophosphate <=> AMP + Phosphoenolpyruvate + Diphosphate (R00206, EC 2.7.9.1). Catalysed by pyruvate, orthophosphate dikinase: C1X05_11895.
Step 3: Phosphoenolpyruvate <=> Oxaloacetate. Reaction R00345. No gene is listed for this step.
* Alternative to steps 2-3: Pyruvate <=> Oxaloacetate. ATP + Pyruvate + HCO3- <=> ADP + Orthophosphate + Oxaloacetate (R00344, EC 6.4.1.1). Catalysed by pyruvate carboxylase: pyc (C1X05_09090).
Step 4: Oxaloacetate <=> (S)-Malate. (S)-Malate + NAD+ <=> Oxaloacetate + NADH + H+ (R00342, EC 1.1.1.37). Catalysed by malate dehydrogenase: mdh (C1X05_04905).
Step 5: (S)-Malate <=> Fumarate. (S)-Malate <=> Fumarate + H2O (R01082, EC 4.2.1.2). Catalysed by fumarate hydratase, class I: C1X05_05425.
Step 6: Fumarate <=> Succinate. Quinone + Succinate <=> Hydroquinone + Fumarate (R02164, EC 1.3.5.1). Catalysed by succinate dehydrogenase flavoprotein subunit: C1X05_05405; succinate dehydrogenase iron-sulfur subunit: C1X05_05410; succinate dehydrogenase cytochrome b subunit: C1X05_05400.
Step 7: Succinate <=> Succinyl-CoA. ATP + Succinate + CoA <=> ADP + Orthophosphate + Succinyl-CoA (R00405, EC 6.2.1.5). Catalysed by succinyl-CoA synthetase alpha subunit: C1X05_10335; succinyl-CoA synthetase beta subunit: C1X05_10340.
Step 8: Succinyl-CoA <=> 2-Oxoglutarate. 2 Reduced ferredoxin + Succinyl-CoA + CO2 + 2 H+ <=> 2 Oxidized ferredoxin + 2-Oxoglutarate + CoA (R01197, EC 1.2.7.11, 1.2.7.3). Catalysed by 2-oxoglutarate/2-oxoacid ferredoxin oxidoreductase subunit alpha: C1X05_09520; 2-oxoglutarate/2-oxoacid ferredoxin oxidoreductase subunit beta: C1X05_09515.
Step 9: 2-Oxoglutarate <=> Isocitrate. Isocitrate + NADP+ <=> 2-Oxoglutarate + CO2 + NADPH + H+ (R00267, EC 1.1.1.42). Catalysed by isocitrate dehydrogenase: C1X05_04900.
Step 10: Isocitrate <=> cis-Aconitate. Isocitrate <=> cis-Aconitate + H2O (R01900, EC 4.2.1.3). Catalysed by aconitate hydratase: acnA (C1X05_13755).
Step 11: cis-Aconitate <=> Citrate. Citrate <=> cis-Aconitate + H2O (R01325, EC 4.2.1.3). Catalysed by aconitate hydratase: acnA.
Step 12: Citrate <=> (3S)-Citryl-CoA. Reaction R01322. No gene is listed for this step.
Step 13: (3S)-Citryl-CoA <=> Oxaloacetate + Acetyl-CoA. Reaction R00354. No gene is listed for this step.

[Reaction sequence 5 (genes listed for only part of it)]
Step 1: Phenylacetic acid <=> Phenylacetyl-CoA. ATP + Phenylacetic acid + CoA <=> AMP + Diphosphate + Phenylacetyl-CoA (R02539, EC 6.2.1.30). Catalysed by phenylacetate-CoA ligase: C1X05_03505.
Step 2: Phenylacetyl-CoA <=> 2-(1,2-Epoxy-1,2-dihydrophenyl)acetyl-CoA. Phenylacetyl-CoA + Oxygen + NADPH + H+ <=> 2-(1,2-Epoxy-1,2-dihydrophenyl)acetyl-CoA + H2O + NADP+ (R09838, EC 1.14.13.149). Catalysed by ring-1,2-phenylacetyl-CoA epoxidase subunit PaaA: C1X05_03485; ring-1,2-phenylacetyl-CoA epoxidase subunit PaaB: C1X05_03490; ring-1,2-phenylacetyl-CoA epoxidase subunit PaaC: paaI (C1X05_03495); ring-1,2-phenylacetyl-CoA epoxidase subunit PaaD: paaJ (C1X05_03500).
Step 3: 2-(1,2-Epoxy-1,2-dihydrophenyl)acetyl-CoA <=> 2-Oxepin-2(3H)-ylideneacetyl-CoA (R09837, EC 5.3.3.18). Catalysed by 2-(1,2-epoxy-1,2-dihydrophenyl)acetyl-CoA isomerase: C1X05_13655.
Step 4: 2-Oxepin-2(3H)-ylideneacetyl-CoA <=> 3-Oxo-5,6-dehydrosuberyl-CoA semialdehyde. Reaction R09836. No gene is listed for this step.
Step 5: 3-Oxo-5,6-dehydrosuberyl-CoA semialdehyde <=> 3-Oxo-5,6-dehydrosuberyl-CoA. Reaction R09820. No gene is listed for this step.
Step 6: 3-Oxo-5,6-dehydrosuberyl-CoA <=> 5-Carboxy-2-pentenoyl-CoA. 3-Oxo-5,6-dehydrosuberyl-CoA + CoA <=> 5-Carboxy-2-pentenoyl-CoA + Acetyl-CoA (R09839, EC 2.3.1.223). Catalysed by 2-(1,2-epoxy-1,2-dihydrophenyl)acetyl-CoA isomerase: C1X05_13655.
Step 7: 5-Carboxy-2-pentenoyl-CoA <=> (3S)-3-Hydroxyadipyl-CoA. 5-Carboxy-2-pentenoyl-CoA + H2O <=> (3S)-3-Hydroxyadipyl-CoA (R06942, EC 4.2.1.17). Catalysed by enoyl-CoA hydratase: C1X05_13660.
Step 8: (3S)-3-Hydroxyadipyl-CoA <=> 3-Oxoadipyl-CoA. (3S)-3-Hydroxyadipyl-CoA + NAD+ <=> 3-Oxoadipyl-CoA + NADH + H+ (R06941, EC 1.1.1.157). Catalysed by 3-hydroxybutyryl-CoA dehydrogenase: C1X05_03515, C1X05_03520, C1X05_08370, C1X05_16365.
Step 9: 3-Oxoadipyl-CoA <=> Succinyl-CoA. Succinyl-CoA + Acetyl-CoA <=> CoA + 3-Oxoadipyl-CoA (R00829, EC 2.3.1.16). Catalysed by acetyl-CoA acyltransferase: C1X05_14210.

[Reaction sequence 6 (genes listed for only part of it)]
Step 1: D-Gluconic acid <=> 2-Dehydro-3-deoxy-D-gluconate. Reaction R01538. No gene is listed for this step.
Step 2: 2-Dehydro-3-deoxy-D-gluconate <=> 2-Dehydro-3-deoxy-6-phospho-D-gluconate. ATP + 2-Dehydro-3-deoxy-D-gluconate <=> ADP + 2-Dehydro-3-deoxy-6-phospho-D-gluconate (R01541, EC 2.7.1.45). Catalysed by 2-dehydro-3-deoxygluconokinase: C1X05_09375.
Step 3: 2-Dehydro-3-deoxy-6-phospho-D-gluconate <=> D-Glyceraldehyde 3-phosphate + Pyruvate (R05605, EC 4.1.2.14). Catalysed by 2-dehydro-3-deoxyphosphogluconate aldolase / (4S)-4-hydroxy-2-oxoglutarate aldolase: C1X05_09370.
Step 4: D-Glyceraldehyde 3-phosphate <=> 3-Phospho-D-glyceroyl phosphate. Reaction R01061 (gap, C1X05_04980), as in step 3 of reaction sequence 2. Alternatively: Reaction R01063 (C1X05_04980), as in step 3 of reaction sequence 2.
Step 5: 3-Phospho-D-glyceroyl phosphate <=> 3-Phospho-D-glycerate. Reaction R01512 (pgk), as in step 2 of reaction sequence 2.

[Reaction sequence 7 (genes listed for only part of it)]
Step 1: Oxaloacetate + Propanoyl-CoA <=> 2-Methylcitrate. 2-Methylcitrate + CoA <=> Propanoyl-CoA + Oxaloacetate + H2O (R00931, EC 2.3.3.5). Catalysed by 2-methylcitrate synthase: C1X05_04895.
Step 2: 2-Methylcitrate <=> 2-Methyl-trans-aconitate. Reaction R11263. No gene is listed for this step.
Step 3: 2-Methyl-trans-aconitate <=> (Z)-But-2-ene-1,2,3-tricarboxylate. Reaction R11264. No gene is listed for this step.
Step 4: (Z)-But-2-ene-1,2,3-tricarboxylate <=> (2S,3R)-3-Hydroxybutane-1,2,3-tricarboxylate. (2S,3R)-3-Hydroxybutane-1,2,3-tricarboxylate <=> (Z)-But-2-ene-1,2,3-tricarboxylate + H2O (R04425, EC 4.2.1.99). Catalysed by aconitate hydratase A / 2-methylisocitrate dehydratase: acnA.
Step 5: (2S,3R)-3-Hydroxybutane-1,2,3-tricarboxylate <=> Succinate. (2S,3R)-3-Hydroxybutane-1,2,3-tricarboxylate <=> Pyruvate + Succinate (R00409, EC 4.1.3.30). Catalysed by isocitrate/methylisocitrate lyase: C1X05_09750.
Step 6: Succinate <=> Fumarate. Reaction R02164 (C1X05_05405, C1X05_05410, C1X05_05400), as in step 6 of reaction sequence 4.
Step 7: Fumarate <=> (S)-Malate. Reaction R01082 (C1X05_05425), as in step 5 of reaction sequence 4.
Step 8: (S)-Malate <=> Oxaloacetate. Reaction R00342 (mdh), as in step 4 of reaction sequence 4. Alternatively: (S)-Malate + Quinone <=> Oxaloacetate + Hydroquinone (R00361, EC 1.1.5.4). Catalysed by malate dehydrogenase (quinone): C1X05_12385.

[Further reactions]
* Acetyl-CoA <=> Malonyl-CoA. ATP + Acetyl-CoA + HCO3- <=> ADP + Orthophosphate + Malonyl-CoA (R00742, EC 6.4.1.2). Catalysed by acetyl-CoA carboxylase, biotin carboxylase subunit: accC (C1X05_06600), C1X05_11385; acetyl-CoA carboxylase carboxyl transferase subunit alpha: C1X05_04865; acetyl-CoA carboxylase carboxyl transferase subunit beta: C1X05_04860; acetyl-CoA carboxylase biotin carboxyl carrier protein: C1X05_06595, C1X05_11380.
* 3-Hydroxypropionyl-CoA <=> Propenoyl-CoA. 3-Hydroxypropionyl-CoA <=> Propenoyl-CoA + H2O (R03045, EC 4.2.1.116, 4.2.1.17). Catalysed by enoyl-CoA hydratase: C1X05_13660; 3-hydroxypropionyl-coenzyme A dehydratase: C1X05_11400.
* Propanoyl-CoA <=> (S)-Methylmalonyl-CoA. ATP + Propanoyl-CoA + HCO3- <=> ADP + Orthophosphate + (S)-Methylmalonyl-CoA (R01859, EC 6.4.1.3). Catalysed by propionyl-CoA carboxylase beta subunit: C1X05_06770.
* (S)-Methylmalonyl-CoA <=> (R)-Methylmalonyl-CoA. (R)-Methylmalonyl-CoA <=> (S)-Methylmalonyl-CoA (R02765, EC 5.1.99.1). Catalysed by methylmalonyl-CoA/ethylmalonyl-CoA epimerase: mce (C1X05_06765).
* (R)-Methylmalonyl-CoA <=> Succinyl-CoA (R00833, EC 5.4.99.2). Catalysed by methylmalonyl-CoA mutase, N-terminal domain: C1X05_06755; methylmalonyl-CoA mutase, C-terminal domain: C1X05_06760.
* Crotonoyl-CoA <=> (S)-3-Hydroxybutanoyl-CoA. (S)-3-Hydroxybutanoyl-CoA <=> Crotonoyl-CoA + H2O (R03026, EC 4.2.1.17). Catalysed by enoyl-CoA hydratase: C1X05_13660.
* (S)-3-Hydroxybutanoyl-CoA <=> Acetoacetyl-CoA. (S)-3-Hydroxybutanoyl-CoA + NAD+ <=> Acetoacetyl-CoA + NADH + H+ (R01975, EC 1.1.1.35). Catalysed by 3-hydroxyacyl-CoA dehydrogenase: C1X05_14215.
* Acetoacetyl-CoA <=> Acetyl-CoA. 2 Acetyl-CoA <=> CoA + Acetoacetyl-CoA (R00238, EC 2.3.1.16, 2.3.1.9). Catalysed by acetyl-CoA C-acetyltransferase: C1X05_16370; acetyl-CoA acyltransferase: C1X05_14210.
* (R)-3-Hydroxybutanoyl-CoA <=> Crotonoyl-CoA. (R)-3-Hydroxybutanoyl-CoA <=> Crotonoyl-CoA + H2O (R03027, EC 4.2.1.55). Catalysed by 3-hydroxybutyryl-CoA dehydratase: C1X05_04910.
* (2S)-Ethylmalonyl-CoA <=> (2R)-Ethylmalonyl-CoA (R09979, EC 5.1.99.1). Catalysed by methylmalonyl-CoA/ethylmalonyl-CoA epimerase: mce.
* Oxaloacetate + Acetyl-CoA <=> Citrate. Citrate + CoA <=> Acetyl-CoA + H2O + Oxaloacetate (R00351, EC 2.3.3.1, 2.3.3.5). Catalysed by citrate synthase: C1X05_04895.
* Isocitrate <=> Oxalosuccinate. Isocitrate + NADP+ <=> Oxalosuccinate + NADPH + H+ (R01899, EC 1.1.1.42). Catalysed by isocitrate dehydrogenase: C1X05_04900.
* Oxalosuccinate <=> 2-Oxoglutarate. Oxalosuccinate <=> 2-Oxoglutarate + CO2 (R00268, EC 1.1.1.42). Catalysed by isocitrate dehydrogenase: C1X05_04900.
* 2-Oxoglutarate <=> L-Glutamate. L-Glutamate + NADP+ + H2O <=> 2-Oxoglutarate + Ammonia + NADPH + H+ (R00248, EC 1.4.1.13). Catalysed by glutamate synthase (NADPH) large chain: C1X05_08670; glutamate synthase (NADPH) small chain: C1X05_08675.
* Glycine <=> L-Serine. 5,10-Methylenetetrahydrofolate + Glycine + H2O <=> Tetrahydrofolate + L-Serine (R00945, EC 2.1.2.1). Catalysed by glycine hydroxymethyltransferase: C1X05_16190.
* Hydroxypyruvate <=> D-Glycerate. D-Glycerate + NAD+ <=> Hydroxypyruvate + NADH + H+ (R01388, EC 1.1.1.26). Catalysed by glyoxylate reductase: C1X05_12650.
* D-Glycerate <=> 2-Phospho-D-glycerate. D-Glycerate + ATP <=> 2-Phospho-D-glycerate + ADP (R08572, EC 2.7.1.165). Catalysed by glycerate 2-kinase: C1X05_03300.
* 2-Phospho-D-glycerate <=> Phosphoenolpyruvate. 2-Phospho-D-glycerate <=> Phosphoenolpyruvate + H2O (R00658, EC 4.2.1.11). Catalysed by enolase 1/2/3: C1X05_15245.
* Acetate <=> Acetyl phosphate. ATP + Acetate <=> ADP + Acetyl phosphate (R00315, EC 2.7.2.1). Catalysed by acetate kinase: C1X05_08375.
* Acetate <=> Acetyl-CoA. ATP + Acetate + CoA <=> AMP + Diphosphate + Acetyl-CoA (R00235, EC 6.2.1.1). Catalysed by acetyl-CoA synthetase: C1X05_07875, C1X05_12735, C1X05_13110, C1X05_13680.
* 10-Formyltetrahydrofolate <=> 5,10-Methenyltetrahydrofolate. 5,10-Methenyltetrahydrofolate + H2O <=> 10-Formyltetrahydrofolate + H+ (R01655, EC 3.5.4.9). Catalysed by methylenetetrahydrofolate dehydrogenase (NADP+) / methenyltetrahydrofolate cyclohydrolase: C1X05_06615.
* 5,10-Methenyltetrahydrofolate <=> 5,10-Methylenetetrahydrofolate. 5,10-Methylenetetrahydrofolate + NADP+ <=> 5,10-Methenyltetrahydrofolate + NADPH (R01220, EC 1.5.1.5). Catalysed by methylenetetrahydrofolate dehydrogenase (NADP+) / methenyltetrahydrofolate cyclohydrolase: C1X05_06615.
* 5,10-Methylenetetrahydrofolate <=> 5-Methyltetrahydrofolate. 5-Methyltetrahydrofolate + NAD+ <=> 5,10-Methylenetetrahydrofolate + NADH + H+ (R07168, EC 1.5.1.54). Catalysed by methionine synthase / methylenetetrahydrofolate reductase (NADH): C1X05_14345.
* Phosphoenolpyruvate <=> (2R)-O-Phospho-3-sulfolactate. (2R)-O-Phospho-3-sulfolactate <=> Sulfite + Phosphoenolpyruvate (R07476, EC 4.4.1.19). Catalysed by phosphosulfolactate synthase: C1X05_06540.
* (2R)-3-Sulfolactate <=> 3-Sulfopyruvate. (2R)-3-Sulfolactate + NAD+ <=> 3-Sulfopyruvate + NADH + H+ (R07136, EC 1.1.1.37). Catalysed by malate dehydrogenase: mdh.

The pathway described above: Microbial metabolism in diverse environments - Laceyella sacchari
KEGG pathway lfb01120
Class: Pathway map
